Path2Models BMID000000142487: Biosynthesis of vancomycin group antibiotics
Organism: Escherichia coli (strain ATCC 55124 / KO11)
1 reaction and 2 genes.
The model assigns no subsystems; reactions are grouped by the KEGG pathway of their KEGG reaction, so a group may be only a fragment of its pathway. Arrows are two-way because the pipeline did not curate directions.

1. dTDPglucose 4,6-hydro-lyase (MNXR5009_i), EC 4.2.1.46
   H2O + dTDP-4-dehydro-6-deoxy-alpha-D-glucose <-> dTDP-alpha-D-glucose  (intracellular)
   Genes: KO11_03950 or MetaCyc_GI1Q_4672_MONOMER